4_gapfilling_aucome (AuReMe/MeneVal): tRNA-uridine 2-thiolation and selenation (bacteria)
Organism: an organism or community that the file does not name
7 reactions and 9 genes.

reaction | equation | compartment | EC | gene rule | PMID
aldose 1-epimerase | a [TusA sulfur-carrier protein]-S-sulfanyl-L-cysteine + a [TusD]-L-cysteine -> a [TusA]-L-cysteine + a [TusD sulfur-carrier protein]-S-sulfanyl-L-cysteine | cytosol | - | c4119 | -
Cysteine desulfurase | L-cysteine + an [L-cysteine desulfurase]-L-cysteine -> L-alanine + an [L-cysteine desulfurase]-S-sulfanyl-L-cysteine | cytosol | - | (c3381) or (c3056) or (c2075) | -
RXN0-7081 | a 5-carboxymethylaminomethyl-2-thiouridine34 in tRNA + H2O + FAD + 2 H+ -> a 5-(aminomethyl)-2-thiouridine34 in tRNA + glyoxylate + FADH2 | cytosol | - | c2870 | -
tRNA (5-methylaminomethyl-2-thiouridylate)-methyltransferase | S-adenosyl-L-methionine + a 5-(aminomethyl)-2-thiouridine34 in tRNA -> a 5-[(methylamino)methyl]-2-thiouridine34 in tRNA + S-adenosyl-L-homocysteine + H+ | cytosol | - | (c2870) or (c4049) or (c1512) or (c0534) | -
RXN-20755 | geranyl diphosphate + a 5-[(methylamino)methyl]-2-thiouridine34 in tRNA -> a 5-methylaminomethyl-2-(S-geranyl)thiouridine34 in tRNA + diphosphate | cytosol | - | c0618 | -
RXN-20756 | a 5-methylaminomethyl-2-(S-geranyl)thiouridine34 in tRNA + selenophosphate -> (2E)-3,7-dimethylocta-2,6-diene-1-thiol + a 5-methylaminomethyl-2-(Se-phospho)selenouridine34 in tRNA | cytosol | - | c0618 | -
RXN-20757 | a 5-methylaminomethyl-2-(Se-phospho)selenouridine34 in tRNA + H2O -> a 5-methylaminomethyl-2-selenouridine34 in tRNA + phosphate | cytosol | - | c0618 | -

Genes: c4119, c0618, c3381, c3056, c2075, c2870, c4049, c1512, c0534